Cardiolipin Biosynthesis CL(8:0/11:0/i-15:0/i-24:0) (SMP0226888)

Organism: Homo sapiens
Category: Metabolite Pathway / Metabolic

Summary
Cardiolipin (CL) is an important component of the inner mitochondrial membrane where it constitutes about 20% of the total lipid composition. It is essential for the optimal function of numerous enzymes that are involved in mitochondrial energy metabolism (Wikipedia). Cardiolipin biosynthesis occurs mainly in the mitochondria, but there also exists an alternative synthesis route for CDP-diacylglycerol that takes place in the endoplasmic reticulum. This second route may supplement this pathway. All membrane-localized enzymes are coloured dark green in the image. First, dihydroxyacetone phosphate (or glycerone phosphate) from glycolysis is used by the cytosolic enzyme glycerol-3-phosphate dehydrogenase [NAD(+)] to synthesize sn-glycerol 3-phosphate. Second, the mitochondrial outer membrane enzyme glycerol-3-phosphate acyltransferase esterifies an acyl-group to the sn-1 position of sn-glycerol 3-phosphate to form 1-acyl-sn-glycerol 3-phosphate (lysophosphatidic acid or LPA). Third, the enzyme 1-acyl-sn-glycerol-3-phosphate acyltransferase converts LPA into phosphatidic acid (PA or 1,2-diacyl-sn-glycerol 3-phosphate) by esterifying an acyl-group to the sn-2 position of the glycerol backbone. PA is then transferred to the inner mitochondrial membrane to continue cardiolipin synthesis. Fourth, magnesium-dependent phosphatidate cytidylyltransferase catalyzes the conversion of PA into CDP-diacylglycerol. Fifth, CDP-diacylglycerol--glycerol-3-phosphate 3-phosphatidyltransferase synthesizes phosphatidylglycerophosphate (PGP). Sixth, phosphatidylglycerophosphatase and protein-tyrosine phosphatase dephosphorylates PGP to form phosphatidylglycerol (PG). Last, cardiolipin synthase catalyzes the synthesis of cardiolipin by transferring a phosphatidyl group from a second CDP-diacylglycerol to PG. It requires a divalent metal cation cofactor.

Reactions among these elements
1. Dihydroxyacetone phosphate + NADH => Glycerol 3-phosphate + NAD; catalyst: Glycerol-3-phosphate dehydrogenase [NAD(+)], cytoplasmic (GPD1)
2. Octanoyl-CoA + Glycerol 3-phosphate => Coenzyme A + LysoPA(8:0/0:0); catalyst: Glycerol-3-phosphate acyltransferase (GPAM)

Proteins
Glycerol-3-phosphate dehydrogenase [NAD(+)], cytoplasmic (GPD1, P21695); 1-Acyl-sn-glycerol-3-phosphate acyltransferase epsilon (AGPAT5, Q9NUQ2); Phosphatidate cytidylyltransferase 2 (CDS2, O95674); CDP-diacylglycerol--glycerol-3-phosphate 3-phosphatidyltransferase, mitochondrial (PGS1, Q32NB8); Phosphatidylglycerophosphatase and protein-tyrosine phosphatase 1 (PTPMT1, Q8WUK0); Cardiolipin synthase (CRLS1, Q9UJA2); Glycerol-3-phosphate acyltransferase

Genes in the diagram
GPAM

Metabolites
CDP-DG(i-15:0/i-24:0); Coenzyme A; Cytidine monophosphate; Cytidine triphosphate; Dihydroxyacetone phosphate; Glycerol 3-phosphate; Hydrogen Ion; LysoPA(8:0/0:0); NAD; NADH; Octanoyl-CoA; PG(16:0/16:0); Phosphate; Pyrophosphate; Undecanoyl-CoA; Water

References
PMID 16678169, PMID 21173190, PMID 22409430, PMID 16460752, PMID 24549054, PMID 7772607, PMID 14702039, PMID 17974005